Caprolactam degradation in Mycobacterium intermedium
Subsystem of 28445.10 (emmamglass/ProbioticsAndWomensHealth), a genome-scale metabolic model of Mycobacterium intermedium. It holds 6 reactions and 34 genes.
The model file names no subsystems; reactions are grouped by the subsystem or pathway that their identifiers have in BiGG, VMH, KEGG or MetaCyc, so a group may be only a fragment of its pathway.
The model names genes by KEGG entries, such as lrz:BJI69_17595. These are probably homologs, not this organism's own genes.

reaction | equation | compartment | EC | gene rule | PMID
N-cyclohexylformamide hydro-lyase | N-Cyclohexylformamide + H+ <-> Cyclohexyl isocyanide + H2O | cytosol | 4.2.1.103 | lrz:BJI69_17595 or sfi:SFUL_6514 or amyb:BKN51_09825 or tgr:Tgr7_1680 or miz:BAB75_05070 | -
rxn04754 | Cyclohexane + NADH + O2 + H+ -> Hexalin + H2O + NAD | cytosol | 1.14.15.- | myn:MyAD_00360 or mkn:MKAN_21250 or git:C6V83_00720 | -
Cyclohexanone,Nadph:Oxygen Oxidoreductase (6-Hydroxylating 1,2-Lactonizing) | Cyclohexanone + NADPH + O2 + H+ -> 2-Oxepanone + H2O + NADP | cytosol | 1.14.13.22 | aci:ACIAD2339 or mmi:MMAR_0309 or pla:Plav_0813 or mshg:MSG_00343 or mbb:BCG_1454c or rha:RHA1_ro09035 or mfj:MFLOJ_28280 or scl:sce4944 or mfj:MFLOJ_31730 or pla:Plav_1165 or mft:XA26_24790 | -
epsilon-Caprolactone lactonohydrolase | 2-Oxepanone + H2O -> 6-Hydroxyhexanoate + H+ | cytosol | 3.1.1.-, 3.1.1.17 | cfus:CYFUS_004828 or mli:MULP_02435 or mfj:MFLOJ_28400 or lmoi:VV02_16325 or gba:J421_5396 or mul:MUL_2832 or brc:BCCGELA001_30945 or age:AA314_00828 or strm:M444_06090 or mid:MIP_04719 or pmob:HG718_09215 or lmoi:VV02_08280 or mye:AB431_25670 or geo:Geob_2027 | -
rxn04472 | 2-Hydroxycyclohexan-1-one + NADPH + O2 + H+ -> 1-Oxa-2-oxo-3-hydroxycycloheptane + H2O + NADP | cytosol | 1.14.13.22 | aci:ACIAD2339 or mmi:MMAR_0309 or pla:Plav_0813 or mshg:MSG_00343 or mbb:BCG_1454c or rha:RHA1_ro09035 or mfj:MFLOJ_28280 or scl:sce4944 or mfj:MFLOJ_31730 or pla:Plav_1165 or mft:XA26_24790 | -
dicarboxylate acyl-coa dehydrogenase (c6:0) | FADH2 + 5-Carboxy-2-pentenoyl-CoA -> Adipyl-CoA + FAD | cytosol | 1.3.99.- | mkn:MKAN_06125 | -

Genes: cfus:CYFUS_004828, mli:MULP_02435, mfj:MFLOJ_28400, lmoi:VV02_16325, gba:J421_5396, mul:MUL_2832, brc:BCCGELA001_30945, age:AA314_00828, strm:M444_06090, mid:MIP_04719, pmob:HG718_09215, lmoi:VV02_08280, mye:AB431_25670, geo:Geob_2027, lrz:BJI69_17595, sfi:SFUL_6514, amyb:BKN51_09825, tgr:Tgr7_1680, miz:BAB75_05070, myn:MyAD_00360, mkn:MKAN_21250, git:C6V83_00720, aci:ACIAD2339, mmi:MMAR_0309, pla:Plav_0813, mshg:MSG_00343, mbb:BCG_1454c, rha:RHA1_ro09035, mfj:MFLOJ_28280, scl:sce4944, mfj:MFLOJ_31730, pla:Plav_1165, mft:XA26_24790, mkn:MKAN_06125